Lactobacillus mindensis DSM 14500 (Tjmoutinho/Lactobacillus): Reactions with no subsystem (part 1 of 2)
Organism: Companilactobacillus mindensis
248 reactions and 192 genes.

- H2O + N-Acyl-L-aspartate <-> L-Aspartate + Carboxylic acid in the cytosol. N-Acyl-L-aspartate amidohydrolase (EC 3.5.1.15), encoded by 1423770_._3_._peg_._37.
- H2O + gly-asp-L <-> Glycine + L-Aspartate in the cytosol. aminopeptidase (EC 3.4.13.18), encoded by 1423770_._3_._peg_._1318 or 1423770_._3_._peg_._949.
- H2O + Gly-Phe <-> Glycine + L-Phenylalanine in the cytosol. Gly-Phe aminopeptidase (EC 3.4.11.2), encoded by 1423770_._3_._peg_._1318 or 1423770_._3_._peg_._949.
- H2O + L-alanylglycine <-> Glycine + L-Alanine in the cytosol. aminopeptidase (EC 3.4.13.18), encoded by 1423770_._3_._peg_._1318 or 1423770_._3_._peg_._949.
- H2O + Gly-Tyr <-> Glycine + L-Tyrosine in the cytosol. Gly-Try aminopeptidase (EC 3.4.11.2), encoded by 1423770_._3_._peg_._1318 or 1423770_._3_._peg_._949.
- H2O + Gly-Gln <-> Glycine + L-Glutamine in the cytosol. aminopeptidase (EC 3.4.13.18), encoded by 1423770_._3_._peg_._1318 or 1423770_._3_._peg_._949.
- H2O + Gly-Cys <-> Glycine + L-Cysteine in the cytosol. Gly-Cys aminopeptidase (EC 3.4.11.2), encoded by 1423770_._3_._peg_._1318 or 1423770_._3_._peg_._949.
- H2O + gly-glu-L <-> L-Glutamate + Glycine in the cytosol. methionyl aminopeptidase, encoded by 1423770_._3_._peg_._1318 or 1423770_._3_._peg_._949.
- ATP + L-Glutamate + 10-Formyltetrahydrofolate -> ADP + Phosphate + H+ + 10-Formyl-THF-L-glutamate in the cytosol. 10-Formyltetrahydrofolate:L-glutamate ligase (ADP-forming) (EC 6.3.2.12, 6.3.2.17), encoded by 1423770_._3_._peg_._331 and 1423770_._3_._peg_._331.
- H2O + ala-L-glu-L <-> L-Glutamate + L-Alanine in the cytosol. methionyl aminopeptidase, encoded by 1423770_._3_._peg_._1318 or 1423770_._3_._peg_._949.
- 2-Oxoglutarate + 4-Hydroxy-L-glutamate <-> L-Glutamate + 4-Hydroxy-2-oxoglutarate in the cytosol. 4-Hydroxy-L-glutamate:2-oxoglutarate aminotransferase (EC 2.6.1.23), encoded by 1423770_._3_._peg_._1081 or 1423770_._3_._peg_._1374 or 1423770_._3_._peg_._2124.
- ATP + L-Glutamate + H+ <-> ADP + L-Glutamyl 1-phosphate in the cytosol. ATP:L-glutamate 1-phosphotransferase (EC 2.7.2.13), encoded by 1423770_._3_._peg_._1215.
- 41.2914 ATP + 0.00793966 NAD + 0.00793966 NADP + 0.00793966 CoA + 0.00793966 FAD + 0.00793966 Pyridoxal phosphate + 0.00793966 S-Adenosyl-L-methionine + 0.261005 L-Glutamate + 0.00793966 Heme + 0.00793966 Mn2+ + 0.409331 Glycine + 0.00793966 Zn2+ + 0.267561 L-Alanine + 0.0424026 GTP + 0.323695 L-Lysine + 0.148326 L-Aspartate + 0.00793966 GSH + 0.00793966 Sulfate + 0.193398 L-Arginine + 0.0261242 CTP + 0.261005 L-Glutamine + 0.216753 L-Serine + 0.00793966 TPP + 0.00793966 Cu2+ + 0.113498 L-Methionine + 0.0282247 UTP + 0.00793966 Ca2+ + 0.0544956 L-Tryptophan + 0.176189 L-Phenylalanine + 41.257 H+ + 0.11104 L-Tyrosine + 0.056954 L-Cysteine + 0.00793966 Tetrahydrofolate + 0.00793966 Cl- + 0.34746 L-Leucine + 0.0166125 dATP + 0.00793966 Putrescine + 0.0819482 L-Histidine + 0.161028 L-Proline + 0.148326 L-Asparagine + 0.00793966 Co2+ + 0.307716 L-Valine + 0.186842 L-Threonine + 0.00793966 Calomide + 0.00793966 10-Formyltetrahydrofolate + 0.00793966 K+ + 0.00793966 Riboflavin + 0.0102642 dGTP + 0.00793966 Mg + 0.00793966 Spermidine + 0.270429 L-Isoleucine + 0.00793966 5-Methyltetrahydrofolate + 0.0102642 dCTP + 0.0166125 TTP + 0.00793966 Siroheme + 0.00180606 Bactoprenyl diphosphate + 0.00793966 Fe2+ + 0.00793966 fe3 + 0.00180606 tcam + 0.00793966 ACP + 0.00793966 2-Demethylmenaquinone 8 + 0.00793966 Menaquinone 8 + 0.00858713 phosphatidylethanolamine dioctadecanoyl + 0.00858713 Phosphatidylglycerol dioctadecanoyl + 0.00793966 Ubiquinone-8 + 0.00180606 Peptidoglycan polymer (n subunits) + 0.00180606 glycerol teichoic acid (n=45), linked, unsubstituted + 0.00180606 glycerol teichoic acid (n=45), linked, D-ala substituted + 0.00180606 glycerol teichoic acid (n=45), linked, glucose substituted + 0.00858713 Diisoheptadecanoylphosphatidylethanolamine + 0.00858713 Dianteisoheptadecanoylphosphatidylethanolamine + 0.00858713 Diisoheptadecanoylphosphatidylglycerol + 0.00858713 Dianteisoheptadecanoylphosphatidylglycerol + 0.00180606 Stearoyllipoteichoic acid (n=24), linked, unsubstituted + 0.00180606 Isoheptadecanoyllipoteichoic acid (n=24), linked, unsubstituted + 0.00180606 Anteisoheptadecanoyllipoteichoic acid (n=24), linked, unsubstituted + 0.00180606 Stearoyllipoteichoic acid (n=24), linked, glucose substituted + 0.00180606 Isoheptadecanoyllipoteichoic acid (n=24), linked, glucose substituted + 0.00180606 Anteisoheptadecanoyllipoteichoic acid (n=24), linked, glucose substituted + 0.00180606 Stearoyllipoteichoic acid (n=24), linked, N-acetyl-D-glucosamine + 0.00180606 Isoheptadecanoyllipoteichoic acid (n=24), linked, N-acetyl-D-glucosamine + 0.00180606 Anteisoheptadecanoyllipoteichoic acid (n=24), linked, N-acetyl-D-glucosamine + 0.00180606 Stearoyllipoteichoic acid (n=24), linked, D-alanine substituted + 0.00180606 Isoheptadecanoyllipoteichoic acid (n=24), linked, D-alanine substituted + 0.00180606 Anteisoheptadecanoyllipoteichoic acid (n=24), linked, D-alanine substituted + 0.00858713 Stearoylcardiolipin (B. subtilis) + 0.00858713 Isoheptadecanoylcardiolipin (B. subtilis) + 0.00858713 Anteisoheptadecanoylcardiolipin (B. subtilis) + Protein biosynthesis + DNA replication + RNA transcription -> 45.354 H2O + 41.257 ADP + 41.2491 Phosphate + 0.1849 PPi + 0.00793966 Dimethylbenzimidazole + 0.00793966 Cobinamide + Biomass + 0.00793966 apo-ACP + 0.00722423 Peptidoglycan polymer (n-1 subunits) in the cytosol. GramPositiveBiomass auto biomass, no gene assigned.
- Undecaprenyl-diphospho-N-acetylmuramoyl--N-acetylglucosamine-L-ala-D-glu-meso-2-6-diaminopimeloyl-D-ala-D-ala + Peptidoglycan polymer (n-1 subunits) <-> Bactoprenyl diphosphate + Peptidoglycan polymer (n subunits) in the cytosol. Peptidoglycan subunit synthesis, encoded by 1423770_._3_._peg_._1890 or 1423770_._3_._peg_._2129 or 1423770_._3_._peg_._4 or 1423770_._3_._peg_._514.
- Prenol-45n teichoic acid + Peptidoglycan polymer (n-1 subunits) -> H+ + Undecaprenylphosphate + glycerol teichoic acid (n=45), linked, unsubstituted in the cytosol. Teichoic acid (unsubstituted) export (EC 3.6.3.40), no gene assigned.
- Prenol-45n teichoic acid-alanine substituted + Peptidoglycan polymer (n-1 subunits) -> H+ + Undecaprenylphosphate + glycerol teichoic acid (n=45), linked, D-ala substituted in the cytosol. Teichoic acid (D-alanine substituted) export (EC 3.6.3.40), no gene assigned.
- Prenol-45n teichoic acid-glucose substituted + Peptidoglycan polymer (n-1 subunits) -> H+ + Undecaprenylphosphate + glycerol teichoic acid (n=45), linked, glucose substituted in the cytosol. Teichoic acid (glucose substituted) export (EC 3.6.3.40), no gene assigned.
- H2O + ala-L-Thr-L <-> L-Alanine + L-Threonine in the cytosol. methionyl aminopeptidase, encoded by 1423770_._3_._peg_._1318 or 1423770_._3_._peg_._949.
- H2O + Ala-Gln <-> L-Alanine + L-Glutamine in the cytosol. aminopeptidase (EC 3.4.13.18), encoded by 1423770_._3_._peg_._1318 or 1423770_._3_._peg_._949.
- H2O + ala-L-asp-L <-> L-Alanine + L-Aspartate in the cytosol. aminopeptidase (EC 3.4.13.18), encoded by 1423770_._3_._peg_._1318 or 1423770_._3_._peg_._949.
- H2O + Ala-His <-> L-Alanine + L-Histidine in the cytosol. aminopeptidase (EC 3.4.13.18), encoded by 1423770_._3_._peg_._1318 or 1423770_._3_._peg_._949.
- H2O + H+ + met-L-ala-L <-> L-Alanine + L-Methionine in the cytosol. methionyl aminopeptidase, encoded by 1423770_._3_._peg_._1318 or 1423770_._3_._peg_._949.
- H2O + Gly-Met <-> Glycine + L-Methionine in the cytosol. aminopeptidase (EC 3.4.13.18), encoded by 1423770_._3_._peg_._1318 or 1423770_._3_._peg_._949.
- H2O + Gly-Leu <-> Glycine + L-Leucine in the cytosol. Gly-Leu aminopeptidase (EC 3.4.11.2), encoded by 1423770_._3_._peg_._1318 or 1423770_._3_._peg_._949.
- H2O + Glycodeoxycholate <-> Glycine + Deoxycholate in the cytosol. Glycodeoxycholate amidohydrolase (EC 3.5.1.24), encoded by 1423770_._3_._peg_._1408 or 1423770_._3_._peg_._475.
- H2O + gly-asn-L <-> Glycine + L-Asparagine in the cytosol. methionyl aminopeptidase, encoded by 1423770_._3_._peg_._1318 or 1423770_._3_._peg_._949.
- H2O + Taurodeoxycholate <-> Taurine + Deoxycholate in the cytosol. Taurodeoxycholate amidohydrolase (EC 3.5.1.24), encoded by 1423770_._3_._peg_._1408 or 1423770_._3_._peg_._475.
- ATP + L-Tyrosine + L-Cysteine + 1-deoxy-D-xylulose5-phosphate -> H2O + CO2 + PPi + AMP + L-Alanine + 2 H+ + 4-Methyl-5--2-phosphoethyl-thiazole + 4-Hydroxy-benzylalcohol in the cytosol. thiazole phosphate synthesis, encoded by 1423770_._3_._peg_._359.
- H2O + O-Acylcarnitine <-> Carboxylic acid + H+ + Carnitine in the cytosol. O-Acylcarnitine acylhydrolase (EC 3.1.1.28), encoded by 1423770_._3_._peg_._1164.
- H2O + Acyl-CoA <-> CoA + Carboxylic acid + 2 H+ in the cytosol. Acyl-CoA hydrolase (EC 3.1.2.18, 3.1.2.19, 3.1.2.20), encoded by 1423770_._3_._peg_._1339.
- 24 UDP-glucose + Palmitoyllipoteichoic acid (n=24), linked, unsubstituted <-> 24 UDP + Palmitoyllipoteichoic acid (n=24), linked, glucose substituted in the cytosol. palmitoyl-lipoteichoic acid synthesis (n=24), linked, glucose substituted (EC 2.4.1.52), encoded by 1423770_._3_._peg_._1377.
- ATP + CoA + fa6 -> PPi + AMP + fa6coa in the cytosol. FACOAL160(ISO) (EC 6.2.1.3), encoded by 1423770_._3_._peg_._1692 or 1423770_._3_._peg_._1708 or 1423770_._3_._peg_._727.
- -> DNA replication in the cytosol. DNA replication, encoded by 1423770_._3_._peg_._133 and 1423770_._3_._peg_._1358 and 1423770_._3_._peg_._15 and 1423770_._3_._peg_._1535 and 1423770_._3_._peg_._168 and 1423770_._3_._peg_._17 and 1423770_._3_._peg_._18 and 1423770_._3_._peg_._1929 and 1423770_._3_._peg_._1930 and 1423770_._3_._peg_._1939 and 1423770_._3_._peg_._1963 and 1423770_._3_._peg_._1973 and 1423770_._3_._peg_._1974 and 1423770_._3_._peg_._1985 and 1423770_._3_._peg_._21 and 1423770_._3_._peg_._22 and 1423770_._3_._peg_._385 and 1423770_._3_._peg_._850.
- ATP + Guanidinoethyl methyl phosphate <-> ADP + H+ + N'-Phosphoguanidinoethyl methyl phosphate in the cytosol. ATP:guanidinoethyyl-methyl-phosphate phosphotransferase (EC 2.7.3.7), encoded by 1423770_._3_._peg_._1858.
- ATP + H+ + ribose-5-phosphate <-> ADP + Ribose 1,5-bisphosphate in the cytosol. ATP:D-ribose-5-phosphate 1-phosphotransferase (EC 2.7.1.18), encoded by 1423770_._3_._peg_._2215.
- 24 UDP-glucose + Isopentadecanoyllipoteichoic acid (n=24), linked, unsubstituted <-> 24 UDP + Isopentadecanoyllipoteichoic acid (n=24), linked, glucose substituted in the cytosol. isopentadecanoyl-lipoteichoic acid synthesis (n=24), linked, glucose substituted (EC 2.4.1.52), encoded by 1423770_._3_._peg_._1377.
- CTP + 1,2-diisohexadecanoyl-sn-glycerol 3-phosphate <-> PPi + H+ + CDP-1,2-diisohexadecanoylglycerol in the cytosol. isohexadecanoyl-phosphatidate cytidylyltransferase (EC 2.7.7.41), encoded by 1423770_._3_._peg_._918.
- Glycerol-3-phosphate + CDP-1,2-diisohexadecanoylglycerol <-> CMP + Diisohexadecanoylphosphatidylglycerophosphate in the cytosol. isohexadecanoyl-CDPdiacylglycerol:sn-glycerol-3-phosphate 3-phosphatidyltransferase (EC 2.7.8.5), encoded by 1423770_._3_._peg_._1173.
- CMP-N-acetylneuraminate + GT1a <-> CMP + H+ + GQ1 in the cytosol. rxn03463 (EC 2.4.99.8), encoded by 1423770_._3_._peg_._856.
- Neu5Ac + GT1b <-> H2O + GQ1 in the cytosol. Acylneuraminyl hydrolase (EC 3.2.1.18), encoded by 1423770_._3_._peg_._569 or 1423770_._3_._peg_._792.
- ATP + Nucleoside phosphate <-> ADP + NDP in the cytosol. ATP:nucleoside-phosphate phosphotransferase (EC 2.7.4.4), encoded by 1423770_._3_._peg_._852.
- 24 ATP + 24 D-Alanine + Myristoyllipoteichoic acid (n=24), linked, unsubstituted -> 24 PPi + 24 AMP + 50 H+ + Myristoyllipoteichoic acid (n=24), linked, D-alanine substituted in the cytosol. myristoyl-lipoteichoic acid synthesis (n=24), unlinked, D-alanine substituted, encoded by 1423770_._3_._peg_._1445.
- CTP + 1,2-ditetradec-7-enoyl-sn-glycerol 3-phosphate <-> PPi + H+ + CDP-1,2-ditetradec-7-enoylglycerol in the cytosol. CDP-diacylglycerol synthetase (n-C14:1) (EC 2.7.7.41), encoded by 1423770_._3_._peg_._918.
- Glycerol-3-phosphate + CDP-1,2-ditetradec-7-enoylglycerol <-> CMP + Phosphatidylglycerophosphate ditetradec-7-enoyl in the cytosol. Phosphatidylglycerol synthase (n-C14:1) (EC 2.7.8.5), encoded by 1423770_._3_._peg_._1173.
- H2O + Glycerophosphoglycerol <-> H+ + Glycerol-3-phosphate + Glycerol in the cytosol. Glycerophosphodiester phosphodiesterase (Glycerophosphoglycerol) (EC 3.1.4.46), encoded by 1423770_._3_._peg_._282.
- Glycerol-3-phosphate + CDP-1,2-diisopentadecanoylglycerol <-> CMP + Diisopentadecanoylphosphatidylglycerophosphate in the cytosol. isopentadecanoyl-CDPdiacylglycerol:sn-glycerol-3-phosphate 3-phosphatidyltransferase (EC 2.7.8.5), encoded by 1423770_._3_._peg_._1173.
- Glycerol-3-phosphate + CDP-1,2-dianteisopentadecanoylglycerol <-> CMP + Dianteisopentadecanoylphosphatidylglycerophosphate in the cytosol. anteisopentadecanoyl-CDPdiacylglycerol:sn-glycerol-3-phosphate 3-phosphatidyltransferase (EC 2.7.8.5), encoded by 1423770_._3_._peg_._1173.
- Glycerol-3-phosphate + CDP-1,2-dihexadecanoylglycerol <-> CMP + Phosphatidylglycerophosphate dihexadecanoyl in the cytosol. Phosphatidylglycerol synthase (n-C16:0) (EC 2.7.8.5), encoded by 1423770_._3_._peg_._1173.
- Glycerol-3-phosphate + CDP-1,2-dioctadec-11-enoylglycerol <-> CMP + Phosphatidylglycerophosphate dioctadec-11-enoyl in the cytosol. Phosphatidylglycerol synthase (n-C18:1) (EC 2.7.8.5), encoded by 1423770_._3_._peg_._1173.
- Glycerol-3-phosphate + Menaquinone 8 -> Glycerone-phosphate + Menaquinol 8 in the cytosol. glycerol-3-phosphate dehydrogenase (menaquinone-8) (EC 1.1.99.5), encoded by 1423770_._3_._peg_._1106.
- Glycerol-3-phosphate + CDP-1,2-dioctadecanoylglycerol <-> CMP + Phosphatidylglycerophosphate dioctadecanoyl in the cytosol. Phosphatidylglycerol synthase (n-C18:0) (EC 2.7.8.5), encoded by 1423770_._3_._peg_._1173.
- Glycerol-3-phosphate + CDP-1,2-dianteisoheptadecanoylglycerol <-> CMP + Dianteisoheptadecanoylphosphatidylglycerophosphate in the cytosol. anteisoheptadecanoyl-CDPdiacylglycerol:sn-glycerol-3-phosphate 3-phosphatidyltransferase (EC 2.7.8.5), encoded by 1423770_._3_._peg_._1173.
- H2O + Dianteisoheptadecanoylphosphatidylglycerophosphate -> Phosphate + H+ + Dianteisoheptadecanoylphosphatidylglycerol in the cytosol. anteisoheptadecanoyl-Phosphatidylglycerophosphate phosphohydrolase (EC 3.1.3.27), no gene assigned.
- 2 Dianteisoheptadecanoylphosphatidylglycerol -> Glycerol + Anteisoheptadecanoylcardiolipin (B. subtilis) in the cytosol. anteisoheptadecanoyl-cardiolipin synthase, no gene assigned.
- Glycerol-3-phosphate + CDP-1,2-ditetradecanoylglycerol <-> CMP + Phosphatidylglycerophosphate ditetradecanoyl in the cytosol. Phosphatidylglycerol synthase (n-C14:0) (EC 2.7.8.5), encoded by 1423770_._3_._peg_._1173.
- Glycerol-3-phosphate + CDP-1,2-diisoheptadecanoylglycerol <-> CMP + Diisoheptadecanoylphosphatidylglycerophosphate in the cytosol. isoheptadecanoyl-CDPdiacylglycerol:sn-glycerol-3-phosphate 3-phosphatidyltransferase (EC 2.7.8.5), encoded by 1423770_._3_._peg_._1173.
- H2O + Diisoheptadecanoylphosphatidylglycerophosphate -> Phosphate + H+ + Diisoheptadecanoylphosphatidylglycerol in the cytosol. isoheptadecanoyl-Phosphatidylglycerophosphate phosphohydrolase (EC 3.1.3.27), no gene assigned.
- 2 Diisoheptadecanoylphosphatidylglycerol -> Glycerol + Isoheptadecanoylcardiolipin (B. subtilis) in the cytosol. isoheptadecanoyl-cardiolipin synthase, no gene assigned.
- Glycerol-3-phosphate + CDP-1,2-diisotetradecanoylglycerol <-> CMP + Diisotetradecanoylphosphatidylglycerophosphate in the cytosol. isotetradecanoyl-CDPdiacylglycerol:sn-glycerol-3-phosphate 3-phosphatidyltransferase (EC 2.7.8.5), encoded by 1423770_._3_._peg_._1173.
- Glycerol-3-phosphate + CDP-1,2-didodecanoylglycerol <-> CMP + Phosphatidylglycerophosphate didodecanoyl in the cytosol. Phosphatidylglycerol synthase (n-C12:0) (EC 2.7.8.5), encoded by 1423770_._3_._peg_._1173.
- Glycerol-3-phosphate + CDP-1,2-dihexadec-9-enoylglycerol <-> CMP + Phosphatidylglycerophosphate dihexadec-9-enoyl in the cytosol. Phosphatidylglycerol synthase (n-C16:1) (EC 2.7.8.5), encoded by 1423770_._3_._peg_._1173.
- 2 H+ + Glycerol-3-phosphate + ocdca -> H2O + 2-octadecanoyl-sn-glycerol 3-phosphate in the cytosol. Lysophospholipase L2 (2-acylglycerophosphotidate, n-C18:0) (EC 3.1.1.5), no gene assigned.
- H+ + ocdca + 2-octadecanoyl-sn-glycerol 3-phosphate -> H2O + 1,2-dioctadecanoyl-sn-glycerol 3-phosphate in the cytosol. Phospholipase A1 (phosphatidate, n-C18:0) (periplasm) (EC 3.1.1.32), no gene assigned.
- CTP + 1,2-dioctadecanoyl-sn-glycerol 3-phosphate <-> PPi + H+ + CDP-1,2-dioctadecanoylglycerol in the cytosol. CDP-diacylglycerol synthetase (n-C18:0) (EC 2.7.7.41), encoded by 1423770_._3_._peg_._918.
- ADP + 1,2-dioctadecanoyl-sn-glycerol 3-phosphate -> ATP + 1,2-Diacyl-sn-glycerol dioctadecanoyl in the cytosol. diacylglycerol kinase (n-C18:0) (EC 2.7.1.107), no gene assigned.
- UDP-glucose + 1,2-Diacyl-sn-glycerol dioctadecanoyl -> UDP + Monoglucosyl-1,2 distearoylglycerol in the cytosol. stearoyl-UDP-glucosyltransferase (monoglucosyl), no gene assigned.
- UDP-glucose + Monoglucosyl-1,2 distearoylglycerol -> UDP + Diglucosyl-1,2 distearoylglycerol in the cytosol. stearoyl-UDP-glucosyltransferase (diglucosyl), no gene assigned.
- 24 CDPglycerol + Diglucosyl-1,2 distearoylglycerol -> 24 CMP + 24 H+ + Stearoyllipoteichoic acid (n=24), linked, unsubstituted in the cytosol. stearoyl-lipoteichoic acid synthesis (n=24), linked, unsubstituted (EC 2.7.8.12), no gene assigned.
- 24 UDP-glucose + Stearoyllipoteichoic acid (n=24), linked, unsubstituted <-> 24 UDP + Stearoyllipoteichoic acid (n=24), linked, glucose substituted in the cytosol. stearoyl-lipoteichoic acid synthesis (n=24), linked, glucose substituted (EC 2.4.1.52), encoded by 1423770_._3_._peg_._1377.
- 24 ATP + 24 D-Alanine + Stearoyllipoteichoic acid (n=24), linked, unsubstituted -> 24 PPi + 24 AMP + 48 H+ + Stearoyllipoteichoic acid (n=24), linked, D-alanine substituted in the cytosol. stearoyl-lipoteichoic acid synthesis (n=24), unlinked, D-alanine substituted, encoded by 1423770_._3_._peg_._1445.
- 24 UDP-N-acetylglucosamine + Stearoyllipoteichoic acid (n=24), linked, unsubstituted -> 24 UDP + Stearoyllipoteichoic acid (n=24), linked, N-acetyl-D-glucosamine in the cytosol. stearoyl-lipoteichoic acid synthesis (n=24), linked, N-acetylglucosamine substituted (EC 2.7.8.-), no gene assigned.
- Glycerol-3-phosphate + fa12coa -> CoA + 1-anteisoheptadecanoyl-sn-glycerol 3-phosphate in the cytosol. anteisoheptadecanoyl-glycerol-3-phosphate O-acyltransferase (EC 2.3.1.15), no gene assigned.
- fa12coa + 1-anteisoheptadecanoyl-sn-glycerol 3-phosphate -> CoA + H+ + 1,2-dianteisoheptadecanoyl-sn-glycerol 3-phosphate in the cytosol. anteisoheptadecanoyl-1-acylglycerol-3-phosphate O-acyltransferase (EC 2.3.1.51), no gene assigned.
- CTP + 1,2-dianteisoheptadecanoyl-sn-glycerol 3-phosphate <-> PPi + H+ + CDP-1,2-dianteisoheptadecanoylglycerol in the cytosol. anteisoheptadecanoyl-phosphatidate cytidylyltransferase (EC 2.7.7.41), encoded by 1423770_._3_._peg_._918.
- L-Serine + CDP-1,2-dianteisoheptadecanoylglycerol -> CMP + 2 H+ + Dianteisoheptadecanoylphosphatidylserine in the cytosol. anteisoheptadecanoyl-CDPdiacylglycerol-serine O-phosphatidyltransferase (EC 2.7.8.8), no gene assigned.
- 2 H+ + Dianteisoheptadecanoylphosphatidylserine -> CO2 + Dianteisoheptadecanoylphosphatidylethanolamine in the cytosol. anteisoheptadecanoyl-phosphatidylserine decarboxylase (EC 4.1.1.65), no gene assigned.
- ADP + 1,2-dianteisoheptadecanoyl-sn-glycerol 3-phosphate -> ATP + 1,2-Dianteisoheptadecanoyl-sn-glycerol in the cytosol. anteisoheptadecanoyl-Diacylglycerol kinase (EC 2.7.1.107), no gene assigned.
- UDP-glucose + 1,2-Dianteisoheptadecanoyl-sn-glycerol -> UDP + Monoglucosyl-1,2 dianteisoheptadecanoylglycerol in the cytosol. anteisoheptadecanoyl-UDP-glucosyltransferase (monoglucosyl), no gene assigned.
- UDP-glucose + Monoglucosyl-1,2 dianteisoheptadecanoylglycerol -> UDP + Diglucosyl-1,2 dianteisoheptadecanoylglycerol in the cytosol. anteisoheptadecanoyl-UDP-glucosyltransferase (diglucosyl), no gene assigned.
- 24 CDPglycerol + Diglucosyl-1,2 dianteisoheptadecanoylglycerol -> 24 CMP + 24 H+ + Anteisoheptadecanoyllipoteichoic acid (n=24), linked, unsubstituted in the cytosol. anteisoheptadecanoyl-lipoteichoic acid synthesis (n=24), linked, unsubstituted (EC 2.7.8.12), no gene assigned.
- 24 UDP-glucose + Anteisoheptadecanoyllipoteichoic acid (n=24), linked, unsubstituted <-> 24 UDP + Anteisoheptadecanoyllipoteichoic acid (n=24), linked, glucose substituted in the cytosol. anteisoheptadecanoyl-lipoteichoic acid synthesis (n=24), linked, glucose substituted (EC 2.4.1.52), encoded by 1423770_._3_._peg_._1377.
- 24 ATP + 24 D-Alanine + Anteisoheptadecanoyllipoteichoic acid (n=24), linked, unsubstituted -> 24 PPi + 24 AMP + 48 H+ + Anteisoheptadecanoyllipoteichoic acid (n=24), linked, D-alanine substituted in the cytosol. anteisoheptadecanoyl-lipoteichoic acid synthesis (n=24), unlinked, D-alanine substituted, encoded by 1423770_._3_._peg_._1445.
- 24 UDP-N-acetylglucosamine + Anteisoheptadecanoyllipoteichoic acid (n=24), linked, unsubstituted -> 24 UDP + Anteisoheptadecanoyllipoteichoic acid (n=24), linked, N-acetyl-D-glucosamine in the cytosol. anteisoheptadecanoyl-lipoteichoic acid synthesis (n=24), linked, N-acetylglucosamine substituted (EC 2.7.8.-), no gene assigned.
- Glycerol-3-phosphate + fa11coa -> CoA + 1-isoheptadecanoyl-sn-glycerol 3-phosphate in the cytosol. isoheptadecanoyl-glycerol-3-phosphate O-acyltransferase (EC 2.3.1.15), no gene assigned.
- fa11coa + 1-isoheptadecanoyl-sn-glycerol 3-phosphate -> CoA + H+ + 1,2-diisoheptadecanoyl-sn-glycerol 3-phosphate in the cytosol. isoheptadecanoyl-1-acylglycerol-3-phosphate O-acyltransferase (EC 2.3.1.51), no gene assigned.
- CTP + 1,2-diisoheptadecanoyl-sn-glycerol 3-phosphate <-> PPi + H+ + CDP-1,2-diisoheptadecanoylglycerol in the cytosol. isoheptadecanoyl-phosphatidate cytidylyltransferase (EC 2.7.7.41), encoded by 1423770_._3_._peg_._918.
- L-Serine + CDP-1,2-diisoheptadecanoylglycerol -> CMP + 2 H+ + Diisoheptadecanoylphosphatidylserine in the cytosol. isoheptadecanoyl-CDPdiacylglycerol-serine O-phosphatidyltransferase (EC 2.7.8.8), no gene assigned.
- 2 H+ + Diisoheptadecanoylphosphatidylserine -> CO2 + Diisoheptadecanoylphosphatidylethanolamine in the cytosol. isoheptadecanoyl-phosphatidylserine decarboxylase (EC 4.1.1.65), no gene assigned.
- ADP + 1,2-diisoheptadecanoyl-sn-glycerol 3-phosphate -> ATP + 1,2-Diisoheptadecanoyl-sn-glycerol in the cytosol. isoheptadecanoyl-Diacylglycerol kinase (EC 2.7.1.107), no gene assigned.
- UDP-glucose + 1,2-Diisoheptadecanoyl-sn-glycerol -> UDP + Monoglucosyl-1,2 diisoheptadecanoylglycerol in the cytosol. isoheptadecanoyl-UDP-glucosyltransferase (monoglucosyl), no gene assigned.
- UDP-glucose + Monoglucosyl-1,2 diisoheptadecanoylglycerol -> UDP + Diglucosyl-1,2 diisoheptadecanoylglycerol in the cytosol. isoheptadecanoyl-UDP-glucosyltransferase (diglucosyl), no gene assigned.
- 24 CDPglycerol + Diglucosyl-1,2 diisoheptadecanoylglycerol -> 24 CMP + 24 H+ + Isoheptadecanoyllipoteichoic acid (n=24), linked, unsubstituted in the cytosol. isoheptadecanoyl-lipoteichoic acid synthesis (n=24), linked, unsubstituted (EC 2.7.8.12), no gene assigned.
- 24 UDP-glucose + Isoheptadecanoyllipoteichoic acid (n=24), linked, unsubstituted <-> 24 UDP + Isoheptadecanoyllipoteichoic acid (n=24), linked, glucose substituted in the cytosol. isoheptadecanoyl-lipoteichoic acid synthesis (n=24), linked, glucose substituted (EC 2.4.1.52), encoded by 1423770_._3_._peg_._1377.
- 24 ATP + 24 D-Alanine + Isoheptadecanoyllipoteichoic acid (n=24), linked, unsubstituted -> 24 PPi + 24 AMP + 48 H+ + Isoheptadecanoyllipoteichoic acid (n=24), linked, D-alanine substituted in the cytosol. isoheptadecanoyl-lipoteichoic acid synthesis (n=24), unlinked, D-alanine substituted, encoded by 1423770_._3_._peg_._1445.
- 24 UDP-N-acetylglucosamine + Isoheptadecanoyllipoteichoic acid (n=24), linked, unsubstituted -> 24 UDP + Isoheptadecanoyllipoteichoic acid (n=24), linked, N-acetyl-D-glucosamine in the cytosol. isoheptadecanoyl-lipoteichoic acid synthesis (n=24), linked, N-acetylglucosamine substituted (EC 2.7.8.-), no gene assigned.
- NAD + (R)-Mandelate <-> NADH + H+ + Benzoylformate in the cytosol. rxn02687 (EC 1.1.1.379, 1.2.1.-), encoded by 1423770_._3_._peg_._1080.
- ATP + Volemulose <-> ADP + Sedoheptulose 1-phosphate in the cytosol. ATP:sedoheptulose 1-phosphotransferase (EC 2.7.1.3), encoded by 1423770_._3_._peg_._1249.
- NADH + 2 H+ + Riboflavin <-> NAD + Reduced riboflavin in the cytosol. reduced-riboflavin:NAD+ oxidoreductase (EC 1.5.1.30, 1.5.1.41), encoded by 1423770_._3_._peg_._859.
- H+ + ALCTT -> CO2 + ACTN in the cytosol. 2-Acetolactate carboxy-lyase (EC 4.1.1.5), encoded by 1423770_._3_._peg_._246.
- NAD + TTP <-> NADP + H+ + dTDP in the cytosol. NAD kinase (dTTP) (EC 2.7.1.23), encoded by 1423770_._3_._peg_._1159.
- H2O + gly-pro-L -> Glycine + L-Proline in the cytosol. methionyl aminopeptidase, encoded by 1423770_._3_._peg_._1318 or 1423770_._3_._peg_._949.
- ATP + CoA + fa4 -> PPi + AMP + fa4coa in the cytosol. FACOAL150(anteiso) (EC 6.2.1.3), encoded by 1423770_._3_._peg_._1692 or 1423770_._3_._peg_._1708 or 1423770_._3_._peg_._727.
- CTP + 1,2-diisotetradecanoyl-sn-glycerol 3-phosphate <-> PPi + H+ + CDP-1,2-diisotetradecanoylglycerol in the cytosol. isotetradecanoyl-phosphatidate cytidylyltransferase (EC 2.7.7.41), encoded by 1423770_._3_._peg_._918.
- L-Lactate + Ubiquinone-8 -> Pyruvate + Ubiquinol-8 in the cytosol. lactate oxidation (EC 1.1.2.3), encoded by 1423770_._3_._peg_._284 or 1423770_._3_._peg_._285 or 1423770_._3_._peg_._598.
- TPP + ALCTT <-> Pyruvate + 2-Hydroxyethyl-ThPP in the cytosol. 2-Acetolactate pyruvate-lyase (carboxylating) (EC 2.2.1.6), encoded by 1423770_._3_._peg_._245.
- H2O + H+ + Biuret <-> CO2 + NH3 + Urea in the cytosol. Biuret amidohydrolase (EC 3.5.1.84), encoded by 1423770_._3_._peg_._235 or 1423770_._3_._peg_._368.
- D-Ribose <-> D-Ribulose in the cytosol. D-ribose aldose-ketose-isomerase (EC 5.3.1.20), encoded by 1423770_._3_._peg_._672.
- 24 ATP + 24 D-Alanine + Isopentadecanoyllipoteichoic acid (n=24), linked, unsubstituted -> 24 PPi + 24 AMP + 48 H+ + Isopentadecanoyllipoteichoic acid (n=24), linked, D-alanine substituted in the cytosol. isopentadecanoyl-lipoteichoic acid synthesis (n=24), unlinked, D-alanine substituted, encoded by 1423770_._3_._peg_._1445.
- ATP + NH3 + Undecaprenyl-diphospho-N-acetylmuramoyl-(N-acetylglucosamine)-L-alanyl-D-glutamyl-L-lysyl-D-alanyl-D-alanine -> ADP + Phosphate + H+ + Undecaprenyl-diphospho-N-acetylmuramoyl-(N-acetylglucosamine)-L-alanyl-D-glutaminyl-L-lysyl-D-alanyl-D-alanine in the cytosol. Undecaprenyl-diphospho-N-acetylmuramoyl-(N-acetylglucosamine)- (EC 6.3.1.2), encoded by 1423770_._3_._peg_._1814.
- H+ + dATP + GMP <-> GDP + dADP in the cytosol. guanylate kinase (GMP:dATP), encoded by 1423770_._3_._peg_._852.
- NAD + 5beta-Cholestane-3alpha,7alpha,26-triol <-> NADH + H+ + 3alpha,7alpha-Dihydroxy-5beta-cholestan-26-al in the cytosol. rxn03282 (EC 1.1.1.1), encoded by 1423770_._3_._peg_._1268 or 1423770_._3_._peg_._1644 or 1423770_._3_._peg_._1978 or 1423770_._3_._peg_._2169.
- -> RNA transcription in the cytosol. RNA transcription, encoded by 1423770_._3_._peg_._132 and 1423770_._3_._peg_._1862 and 1423770_._3_._peg_._2141 and 1423770_._3_._peg_._2144 and 1423770_._3_._peg_._24 and 1423770_._3_._peg_._612 and 1423770_._3_._peg_._613 and 1423770_._3_._peg_._649 and 1423770_._3_._peg_._913.
- H2O + N-Methylhexanamide <-> Methanamine + Hexanoate in the cytosol. N-Methylhexanamide amidohydrolase (EC 3.5.1.39), encoded by 1423770_._3_._peg_._1174.
- CTP + 1,2-didodecanoyl-sn-glycerol 3-phosphate <-> PPi + H+ + CDP-1,2-didodecanoylglycerol in the cytosol. CDP-diacylglycerol synthetase (n-C12:0) (EC 2.7.7.41), encoded by 1423770_._3_._peg_._918.
- Acetyl-CoA + Maltose -> CoA + Acetyl-maltose in the cytosol. Acetyl-CoA:maltose O-acetyltransferase (EC 2.3.1.79), encoded by 1423770_._3_._peg_._1672.
- 24 ATP + 24 D-Alanine + Isotetradecanoyllipoteichoic acid (n=24), linked, unsubstituted -> 24 PPi + 24 AMP + 48 H+ + Isotetradecanoyllipoteichoic acid (n=24), linked, D-alanine substituted in the cytosol. isotetradecanoyl-lipoteichoic acid synthesis (n=24), unlinked, D-alanine substituted, encoded by 1423770_._3_._peg_._1445.
- H2O + Ala-Leu -> L-Alanine + L-Leucine in the cytosol. aminopeptidase (EC 3.4.13.18), encoded by 1423770_._3_._peg_._1318 or 1423770_._3_._peg_._949.
- NAD + Secondary alcohol <-> NADH + H+ + Ketone in the cytosol. Secondary_alcohol:NAD+ oxidoreductase (EC 1.1.1.1), encoded by 1423770_._3_._peg_._1268 or 1423770_._3_._peg_._1644 or 1423770_._3_._peg_._1978 or 1423770_._3_._peg_._2169.